model_modified (SysBioChalmers/EnzymeConstrained_humanModels): Glycosphingolipid metabolism
Organism: Homo sapiens
18 reactions and 58 genes.

1. HMR_0787, EC 3.2.1.45
   glucosylceramide pool + H2O -> ceramide pool + glucose  (lysosome)
   Genes: GBA1 or SAPCD1

2. HMR_0797, EC 3.1.4.12
   H2O + SM pool -> ceramide pool + H+ + phosphocholine  (lysosome)
   Genes: SMPD2 or SMPD4 or SMPD1

3. Beta-N-Acetylhexosaminidase, EC 3.2.1.52
   globoside + H2O -> globotriaosylceramide + N-acetylgalactosamine  (lysosome)
   Genes: HEXB or HEXD or HEXA

4. HMR_0804, EC 3.2.1.52
   globotriaosylceramide + H2O -> galactose + LacCer pool  (lysosome)
   Genes: HEXB or HEXD or HEXA

5. HMR_0832, EC 3.2.1.23
   GM1 + H2O -> galactose + GM2  (lysosome)
   Genes: LCT and GLB1L and GLB1 and TMPPE

6. HMR 0835
   GM2 + GM2A -> GM2A-GM2  (lysosome)
   Genes: GM2A

7. Beta-N-Acetylhexosaminidase, EC 3.2.1.52
   GM2A-GM2 + H2O -> GM2A + GM3 + N-acetylgalactosamine  (lysosome)
   Genes: HEXB or HEXD or HEXA

8. HMR_0826, EC 3.2.1.18
   GM3 + H2O -> LacCer pool + N-acetylneuraminate  (lysosome)
   Genes: NEU3 or NEU1

9. HMR_0914, EC 3.2.1.46
   H2O + psychosine -> galactose + sphingosine  (lysosome)
   Genes: GALC
   Evidence: PMID 8281145

10. HMR_0919, EC 2.4.1.45
   ceramide pool + UDP-galactose -> D-galactosyl-N-acylsphingosine + H+ + UDP  (cytosol)
   Genes: UGT8
   Evidence: PMID 9125199, 423891

11. HMR_0924, EC 2.4.1.-
   D-galactosyl-N-acylsphingosine + UDP-galactose -> digalactosylceramide + H+ + UDP  (cytosol)
   Genes: GLT8D1 or B4GALT7 or PIGV or PIGB or POMGNT1 or B4GALT1 or UGGT2 or GALNT7 or B4GALT2 or B4GALT6 or PIGZ or B4GALT4 or STT3A or UGGT1 or PIGM or OGT or GBGT1 or B3GNT7 or B4GALT5 or B4GALT3 or B3GALNT2 or POGLUT1 or STT3B or B4GALNT2 or MGAT5B or B3GNT2 or POFUT3 or QTGAL or B3GNT4 or B3GNT5 or B3GNT3 or B4GALNT4 or B3GALT5 or B3GLCT or FUT4 or POFUT4 or B3GNT9
   Evidence: PMID 7930586

12. HMR_0920, EC 2.4.1.45
   ceramide pool + UDP-galactose -> D-galactosyl-N-acylsphingosine + H+ + UDP  (Golgi apparatus)
   Genes: UGT8
   Evidence: PMID 9125199, 423891

13. HMR_0925, EC 2.4.1.-
   D-galactosyl-N-acylsphingosine + UDP-galactose -> digalactosylceramide + H+ + UDP  (Golgi apparatus)
   Genes: GLT8D1 or B4GALT7 or PIGV or PIGB or POMGNT1 or B4GALT1 or UGGT2 or GALNT7 or B4GALT2 or B4GALT6 or PIGZ or B4GALT4 or STT3A or UGGT1 or PIGM or OGT or GBGT1 or B3GNT7 or B4GALT5 or B4GALT3 or B3GALNT2 or POGLUT1 or STT3B or B4GALNT2 or MGAT5B or B3GNT2 or POFUT3 or QTGAL or B3GNT4 or B3GNT5 or B3GNT3 or B4GALNT4 or B3GALT5 or B3GLCT or FUT4 or POFUT4 or B3GNT9
   Evidence: PMID 7930586

14. HMR_0921, EC 2.4.1.45
   ceramide pool + UDP-galactose -> D-galactosyl-N-acylsphingosine + H+ + UDP  (endoplasmic reticulum)
   Genes: UGT8
   Evidence: PMID 9125199, 423891

15. HMR_0926, EC 2.4.1.-
   glucosylceramide pool + UDP-galactose -> H+ + LacCer pool + UDP  (cytosol)
   Genes: GLT8D1 or B4GALT7 or PIGV or PIGB or POMGNT1 or B4GALT1 or UGGT2 or GALNT7 or B4GALT2 or B4GALT6 or PIGZ or B4GALT4 or STT3A or UGGT1 or PIGM or OGT or GBGT1 or B3GNT7 or B4GALT5 or B4GALT3 or B3GALNT2 or POGLUT1 or STT3B or B4GALNT2 or MGAT5B or B3GNT2 or POFUT3 or QTGAL or B3GNT4 or B3GNT5 or B3GNT3 or B4GALNT4 or B3GALT5 or B3GLCT or FUT4 or POFUT4 or B3GNT9
   Evidence: PMID 11172001

16. HMR_0790, EC 3.1.6.8
   H2O + sulfatide -> D-galactosyl-N-acylsphingosine + H+ + sulfate  (lysosome)
   Genes: ARSD or ARSA or ARSL

17. HMR_0792, EC 2.8.2.11
   D-galactosyl-N-acylsphingosine + PAPS -> H+ + PAP + sulfatide  (lysosome)
   Genes: GAL3ST1

18. Galactosylceramidase, EC 3.2.1.46
   D-galactosyl-N-acylsphingosine + H2O -> ceramide pool + glucose  (lysosome)
   Genes: GALC

Genes: GBA1, SAPCD1, ARSD, ARSA, ARSL, GAL3ST1, GALC, SMPD2, SMPD4, SMPD1, HEXB, HEXD, HEXA, NEU3, NEU1, LCT, GLB1L, GLB1, TMPPE, GM2A, UGT8, GLT8D1, B4GALT7, PIGV, PIGB, POMGNT1, B4GALT1, UGGT2, GALNT7, B4GALT2, B4GALT6, PIGZ, B4GALT4, STT3A, UGGT1, PIGM, OGT, GBGT1, B3GNT7, B4GALT5, B4GALT3, B3GALNT2, POGLUT1, STT3B, B4GALNT2, MGAT5B, B3GNT2, POFUT3, QTGAL, B3GNT4, B3GNT5, B3GNT3, B4GALNT4, B3GALT5, B3GLCT, FUT4, POFUT4, B3GNT9